Terpenoid backbone biosynthesis in Klebsiella pneumoniae UHKPC22
Subsystem of AGORA2 Klebsiella pneumoniae UHKPC22, a genome-scale metabolic model of Klebsiella pneumoniae UHKPC22, version 2.01. It holds 19 reactions and 18 genes.
Reactions are grouped by the subsystem they have in other AGORA2 strains.

- Glyceraldehyde 3-phosphate + proton + Pyruvate => Carbon dioxide + 1-deoxy-D-xylulose 5-phosphate in the cytoplasm. 1-deoxy-D-xylulose 5-phosphate synthase (EC 4.1.3.37), encoded by 1284820.3.4637.peg.
- 1-deoxy-D-xylulose 5-phosphate + proton + Nicotinamide adenine dinucleotide phosphate - reduced <=> 2-C-methyl-D-erythritol 4-phosphate + Nicotinamide adenine dinucleotide phosphate in the cytoplasm. 1-deoxy-D-xylulose reductoisomerase, reversible (EC 1.1.1.267), encoded by HK38_RS26090 or WP_002889310.1.
- 2-C-methyl-D-erythritol 4-phosphate + CTP + proton => 4-(cytidine 5-diphospho)-2-C-methyl-D-erythritol + Diphosphate in the cytoplasm. 2-C-methyl-D-erythritol 4-phosphate cytidylyltransferase (EC 2.7.7.60), encoded by HK38_RS07265 or WP_004151063.1.
- 4-(cytidine 5-diphospho)-2-C-methyl-D-erythritol + ATP => 2-phospho-4-(cytidine 5-diphospho)-2-C-methyl-D-erythritol + ADP + proton in the cytoplasm. 4-(cytidine 5-diphospho)-2-C-methyl-D-erythritol kinase (EC 2.7.1.148), encoded by HK38_RS20895.
- 2-phospho-4-(cytidine 5-diphospho)-2-C-methyl-D-erythritol => 2-C-methyl-D-erythritol 2,4-cyclodiphosphate + CMP in the cytoplasm. 2-C-methyl-D-erythritol 2,4-cyclodiphosphate synthase (EC 4.6.1.12), encoded by HK38_RS07270 or WP_002915113.1.
- 2-C-methyl-D-erythritol 2,4-cyclodiphosphate + Nicotinamide adenine dinucleotide - reduced => 1-hydroxy-2-methyl-2-(E)-butenyl 4-diphosphate + Water + Nicotinamide adenine dinucleotide in the cytoplasm. 2C-methyl-D-erythritol 2,4 cyclodiphosphate dehydratase (EC 1.17.7.1), encoded by HK38_RS22620.
- 1-hydroxy-2-methyl-2-(E)-butenyl 4-diphosphate + proton + Nicotinamide adenine dinucleotide - reduced => Dimethylallyl diphosphate + Water + Nicotinamide adenine dinucleotide in the cytoplasm. 1-hydroxy-2-methyl-2-(E)-butenyl 4-diphosphate reductase (dmpp) (EC 1.17.1.2), encoded by HK38_RS25145 or WP_002887979.1.
- Aspulvinone E + 2 Dimethylallyl diphosphate <=> Aspulvinone H + 2 Diphosphate in the cytoplasm. Dimethylallyl-diphosphate:aspulvinone-E dimethylallyltransferase, encoded by HK38_RS09920.
- 1-hydroxy-2-methyl-2-(E)-butenyl 4-diphosphate + proton + Nicotinamide adenine dinucleotide phosphate - reduced <=> Dimethylallyl diphosphate + Water + Nicotinamide adenine dinucleotide phosphate in the cytoplasm. 4-hydroxy-3-methylbut-2-enyl diphosphate reductase (NADP), reversible (EC 1.17.1.2), encoded by WP_002887979.1 or HK38_RS25145.
- Dimethylallyl diphosphate + Leachianone G <=> Diphosphate + Sophoraflavanone G in the cytoplasm. dimethylallyl-diphosphate:leachianone-G 2-dimethylallyltransferase, encoded by HK38_RS11875.
- Dimethylallyl diphosphate + Naringenin <=> Flavaprenin + Diphosphate in the cytoplasm. dimethylallyl-diphosphate:naringenin 8-dimethylallyltransferase, encoded by HK38_RS20150 or WP_002882914.1.
- 1-hydroxy-2-methyl-2-(E)-butenyl 4-diphosphate + proton + Nicotinamide adenine dinucleotide - reduced => Water + Isopentenyl diphosphate + Nicotinamide adenine dinucleotide in the cytoplasm. 1-hydroxy-2-methyl-2-(E)-butenyl 4-diphosphate reductase (ipdp) (EC 1.17.1.2), encoded by HK38_RS25145 or WP_002887979.1.
- 2-trans,6-trans,10-trans-geranylgeranyl diphosphate(3-) + Isopentenyl diphosphate => all-trans-Pentaprenyl diphosphate + Diphosphate in the cytoplasm. geranylgeranyltranstransferase (EC 2.5.1.81), encoded by HK38_RS03220 or WP_002918380.1.
- Isopentenyl diphosphate + all-trans-Pentaprenyl diphosphate => all-trans-Hexaprenyl diphosphate + Diphosphate in the cytoplasm. trans-pentaprenyltranstransferase (EC 2.5.1.90), encoded by WP_002918380.1 or HK38_RS03220.
- all-trans-Hexaprenyl diphosphate + Isopentenyl diphosphate => all-trans-Heptaprenyl diphosphate + Diphosphate in the cytoplasm. trans-hexaprenyltranstransferase (EC 2.5.1.30), encoded by HK38_RS03220 or WP_002918380.1.
- all-trans-Heptaprenyl diphosphate + Isopentenyl diphosphate => all-trans-Octaprenyl diphosphate + Diphosphate in the cytoplasm. all-trans-Heptaprenyltransferase (EC 2.5.1.90), encoded by HK38_RS03220 or WP_002918380.1.
- 1-hydroxy-2-methyl-2-(E)-butenyl 4-diphosphate + proton + Nicotinamide adenine dinucleotide phosphate - reduced => Water + Isopentenyl diphosphate + Nicotinamide adenine dinucleotide phosphate in the cytoplasm. isopentenyl-diphosphateNAD(P)+ oxidoreductase (EC 1.17.1.2), encoded by HK38_RS25145 or WP_002887979.1.
- Water + O2 + Prenyl-L-cysteine => L-cysteine + Hydrogen peroxide + Prenal in the cytoplasm. S-prenyl-L-cysteine:oxygen oxidoreductase, encoded by WP_002886721.1.
- 4-hydroxybenzoate + all-trans-Nonaprenyl diphosphate; solanesyl diphosphate <=> Nonaprenyl-4-hydroxybenzoate + Diphosphate in the cytoplasm. solanesyl-diphosphate:4-hydroxybenzoate nonaprenyltransferase, encoded by HK38_RS09920.